A KEGG organism pathway
Organism: Aristaeella hokkaidonensis (Prokaryotes > Bacteria > Clostridia > Aristaeella)
The steps and any description are KEGG's general ones. This genome's genes are matched to them by orthology.
Only part of this genome's gene assignments is listed here.

## Reaction sequence 1
(1) Acetyl-[acyl-carrier protein] + Malonyl-[acyl-carrier protein] => Acetoacetyl-[acp]. Acetyl-[acyl-carrier protein] + Malonyl-[acyl-carrier protein] <=> Acetoacetyl-[acp] + CO2 + Acyl-carrier protein (R04355, EC 2.3.1.179). Catalysed by 3-oxoacyl-[acyl-carrier-protein] synthase II: fabF (JYE49_06160).
(2) Acetoacetyl-[acp] => (3R)-3-Hydroxybutanoyl-[acyl-carrier protein]. (3R)-3-Hydroxybutanoyl-[acyl-carrier protein] + NADP+ <=> Acetoacetyl-[acp] + NADPH + H+ (R04533, EC 1.1.1.100). Catalysed by 3-oxoacyl-[acyl-carrier protein] reductase: JYE49_06165, JYE49_10420.
(3) (3R)-3-Hydroxybutanoyl-[acyl-carrier protein] => But-2-enoyl-[acyl-carrier protein]. (3R)-3-Hydroxybutanoyl-[acyl-carrier protein] <=> But-2-enoyl-[acyl-carrier protein] + H2O (R04428, EC 4.2.1.59). Catalysed by 3-hydroxyacyl-[acyl-carrier-protein] dehydratase: JYE49_06150.
(4) But-2-enoyl-[acyl-carrier protein] => Butyryl-[acp]. Butyryl-[acp] + NAD+ <=> But-2-enoyl-[acyl-carrier protein] + NADH + H+ (R04429, EC 1.3.1.9). Catalysed by enoyl-[acyl-carrier protein] reductase II: fabK (JYE49_06175).
(5) Butyryl-[acp] + Malonyl-[acyl-carrier protein] => 3-Oxohexanoyl-[acp]. Butyryl-[acp] + Malonyl-[acyl-carrier protein] <=> 3-Oxohexanoyl-[acp] + CO2 + Acyl-carrier protein (R04952, EC 2.3.1.179). Catalysed by 3-oxoacyl-[acyl-carrier-protein] synthase II: fabF.
(6) 3-Oxohexanoyl-[acp] => (3R)-3-Hydroxyhexanoyl-[acyl-carrier protein]. (3R)-3-Hydroxyhexanoyl-[acyl-carrier protein] + NADP+ <=> 3-Oxohexanoyl-[acp] + NADPH + H+ (R04953, EC 1.1.1.100). Catalysed by 3-oxoacyl-[acyl-carrier protein] reductase: JYE49_06165, JYE49_10420.
(7) (3R)-3-Hydroxyhexanoyl-[acyl-carrier protein] => trans-Hex-2-enoyl-[acp]. (3R)-3-Hydroxyhexanoyl-[acyl-carrier protein] <=> trans-Hex-2-enoyl-[acp] + H2O (R04954, EC 4.2.1.59). Catalysed by 3-hydroxyacyl-[acyl-carrier-protein] dehydratase: JYE49_06150.
(8) trans-Hex-2-enoyl-[acp] => Hexanoyl-[acp]. Hexanoyl-[acp] + NAD+ <=> trans-Hex-2-enoyl-[acp] + NADH + H+ (R04955, EC 1.3.1.9). Catalysed by enoyl-[acyl-carrier protein] reductase II: fabK.
(9) Hexanoyl-[acp] + Malonyl-[acyl-carrier protein] => 3-Oxooctanoyl-[acp]. Hexanoyl-[acp] + Malonyl-[acyl-carrier protein] <=> 3-Oxooctanoyl-[acp] + CO2 + Acyl-carrier protein (R04957, EC 2.3.1.179). Catalysed by 3-oxoacyl-[acyl-carrier-protein] synthase II: fabF.
(10) 3-Oxooctanoyl-[acp] => (3R)-3-Hydroxyoctanoyl-[acyl-carrier protein]. (3R)-3-Hydroxyoctanoyl-[acyl-carrier protein] + NADP+ <=> 3-Oxooctanoyl-[acp] + NADPH + H+ (R04536, EC 1.1.1.100). Catalysed by 3-oxoacyl-[acyl-carrier protein] reductase: JYE49_06165, JYE49_10420.
(11) (3R)-3-Hydroxyoctanoyl-[acyl-carrier protein] => trans-Oct-2-enoyl-[acp]. (3R)-3-Hydroxyoctanoyl-[acyl-carrier protein] <=> trans-Oct-2-enoyl-[acp] + H2O (R04537, EC 4.2.1.59). Catalysed by 3-hydroxyacyl-[acyl-carrier-protein] dehydratase: JYE49_06150.
(12) trans-Oct-2-enoyl-[acp] => Octanoyl-[acp]. Octanoyl-[acp] + NAD+ <=> trans-Oct-2-enoyl-[acp] + NADH + H+ (R04958, EC 1.3.1.9). Catalysed by enoyl-[acyl-carrier protein] reductase II: fabK.
(13) Octanoyl-[acp] + Malonyl-[acyl-carrier protein] => 3-Oxodecanoyl-[acp]. Octanoyl-[acp] + Malonyl-[acyl-carrier protein] <=> 3-Oxodecanoyl-[acp] + CO2 + Acyl-carrier protein (R04960, EC 2.3.1.179). Catalysed by 3-oxoacyl-[acyl-carrier-protein] synthase II: fabF.
(14) 3-Oxodecanoyl-[acp] => (3R)-3-Hydroxydecanoyl-[acyl-carrier protein]. (3R)-3-Hydroxydecanoyl-[acyl-carrier protein] + NADP+ <=> 3-Oxodecanoyl-[acp] + NADPH (R04534, EC 1.1.1.100). Catalysed by 3-oxoacyl-[acyl-carrier protein] reductase: JYE49_06165, JYE49_10420.
(15) (3R)-3-Hydroxydecanoyl-[acyl-carrier protein] => trans-Dec-2-enoyl-[acp]. (3R)-3-Hydroxydecanoyl-[acyl-carrier protein] <=> trans-Dec-2-enoyl-[acp] + H2O (R04535, EC 4.2.1.59). Catalysed by 3-hydroxyacyl-[acyl-carrier-protein] dehydratase: JYE49_06150.
(16) trans-Dec-2-enoyl-[acp] => Decanoyl-[acp]. Decanoyl-[acp] + NAD+ <=> trans-Dec-2-enoyl-[acp] + NADH + H+ (R04961, EC 1.3.1.9). Catalysed by enoyl-[acyl-carrier protein] reductase II: fabK.
(17) Decanoyl-[acp] + Malonyl-[acyl-carrier protein] => 3-Oxododecanoyl-[acp]. Decanoyl-[acp] + Malonyl-[acyl-carrier protein] <=> 3-Oxododecanoyl-[acp] + CO2 + Acyl-carrier protein (R04963, EC 2.3.1.179). Catalysed by 3-oxoacyl-[acyl-carrier-protein] synthase II: fabF.
(18) 3-Oxododecanoyl-[acp] => (3R)-3-Hydroxydodecanoyl-[acyl-carrier protein]. (3R)-3-Hydroxydodecanoyl-[acyl-carrier protein] + NADP+ <=> 3-Oxododecanoyl-[acp] + NADPH + H+ (R04964, EC 1.1.1.100). Catalysed by 3-oxoacyl-[acyl-carrier protein] reductase: JYE49_06165, JYE49_10420.
(19) (3R)-3-Hydroxydodecanoyl-[acyl-carrier protein] => trans-Dodec-2-enoyl-[acp]. (3R)-3-Hydroxydodecanoyl-[acyl-carrier protein] <=> trans-Dodec-2-enoyl-[acp] + H2O (R04965, EC 4.2.1.59). Catalysed by 3-hydroxyacyl-[acyl-carrier-protein] dehydratase: JYE49_06150.
(20) trans-Dodec-2-enoyl-[acp] => Dodecanoyl-[acyl-carrier protein]. Dodecanoyl-[acyl-carrier protein] + NAD+ <=> trans-Dodec-2-enoyl-[acp] + NADH + H+ (R04724, EC 1.3.1.9). Catalysed by enoyl-[acyl-carrier protein] reductase II: fabK.
(21) Dodecanoyl-[acyl-carrier protein] + Malonyl-[acyl-carrier protein] => 3-Oxotetradecanoyl-[acp]. Dodecanoyl-[acyl-carrier protein] + Malonyl-[acyl-carrier protein] <=> 3-Oxotetradecanoyl-[acp] + CO2 + Acyl-carrier protein (R04726, EC 2.3.1.179). Catalysed by 3-oxoacyl-[acyl-carrier-protein] synthase II: fabF.
(22) 3-Oxotetradecanoyl-[acp] => (3R)-3-Hydroxytetradecanoyl-[acyl-carrier protein]. (3R)-3-Hydroxytetradecanoyl-[acyl-carrier protein] + NADP+ <=> 3-Oxotetradecanoyl-[acp] + NADPH + H+ (R04566, EC 1.1.1.100). Catalysed by 3-oxoacyl-[acyl-carrier protein] reductase: JYE49_06165, JYE49_10420.
(23) (3R)-3-Hydroxytetradecanoyl-[acyl-carrier protein] => trans-Tetradec-2-enoyl-[acp]. (3R)-3-Hydroxytetradecanoyl-[acyl-carrier protein] <=> trans-Tetradec-2-enoyl-[acp] + H2O (R04568, EC 4.2.1.59). Catalysed by 3-hydroxyacyl-[acyl-carrier-protein] dehydratase: JYE49_06150.
(24) trans-Tetradec-2-enoyl-[acp] => Tetradecanoyl-[acp]. Tetradecanoyl-[acp] + NAD+ <=> trans-Tetradec-2-enoyl-[acp] + NADH + H+ (R04966, EC 1.3.1.9). Catalysed by enoyl-[acyl-carrier protein] reductase II: fabK.
(25) Tetradecanoyl-[acp] + Malonyl-[acyl-carrier protein] => 3-Oxohexadecanoyl-[acp]. Tetradecanoyl-[acp] + Malonyl-[acyl-carrier protein] <=> 3-Oxohexadecanoyl-[acp] + CO2 + Acyl-carrier protein (R04968, EC 2.3.1.179). Catalysed by 3-oxoacyl-[acyl-carrier-protein] synthase II: fabF.
(26) 3-Oxohexadecanoyl-[acp] => (3R)-3-Hydroxypalmitoyl-[acyl-carrier protein]. (3R)-3-Hydroxypalmitoyl-[acyl-carrier protein] + NADP+ <=> 3-Oxohexadecanoyl-[acp] + NADPH + H+ (R04543, EC 1.1.1.100). Catalysed by 3-oxoacyl-[acyl-carrier protein] reductase: JYE49_06165, JYE49_10420.
(27) (3R)-3-Hydroxypalmitoyl-[acyl-carrier protein] => trans-Hexadec-2-enoyl-[acp]. (3R)-3-Hydroxypalmitoyl-[acyl-carrier protein] <=> trans-Hexadec-2-enoyl-[acp] + H2O (R04544, EC 4.2.1.59). Catalysed by 3-hydroxyacyl-[acyl-carrier-protein] dehydratase: JYE49_06150.
(28) trans-Hexadec-2-enoyl-[acp] => Hexadecanoyl-[acp]. Hexadecanoyl-[acp] + NAD+ <=> trans-Hexadec-2-enoyl-[acp] + NADH + H+ (R04969, EC 1.3.1.9). Catalysed by enoyl-[acyl-carrier protein] reductase II: fabK.

## Reaction sequence 2 (genes listed for only part of it)
(1) Acetyl-CoA => Malonyl-CoA. ATP + Acetyl-CoA + HCO3- <=> ADP + Orthophosphate + Malonyl-CoA (R00742, EC 6.4.1.2). Catalysed by acetyl-CoA carboxylase, biotin carboxylase subunit: JYE49_06145; acetyl-CoA carboxylase carboxyl transferase subunit alpha: JYE49_06135; acetyl-CoA carboxylase carboxyl transferase subunit beta: accD (JYE49_06140); acetyl-CoA carboxylase biotin carboxyl carrier protein: accB (JYE49_06155).
(2) Malonyl-CoA => Malonyl-[acyl-carrier protein]. Malonyl-CoA + Acyl-carrier protein <=> CoA + Malonyl-[acyl-carrier protein] (R01626, EC 2.3.1.39). Catalysed by [acyl-carrier-protein] S-malonyltransferase: JYE49_06170.
(3) From the substrate of step 1: Acetyl-CoA => Acetyl-[acyl-carrier protein]. Reaction R01624.
(4) Acetyl-[acyl-carrier protein] + Malonyl-[acyl-carrier protein] => Acetoacetyl-[acp]. Reaction R04355 (fabF), as in step 1 of reaction sequence 1.

## Further reactions
* Hexadecanoyl-[acp] => 3-Oxostearoyl-[acp]. Hexadecanoyl-[acp] + Malonyl-[acyl-carrier protein] <=> 3-Oxostearoyl-[acp] + Acyl-carrier protein + CO2 (R07762, EC 2.3.1.179). Catalysed by 3-oxoacyl-[acyl-carrier-protein] synthase II: fabF.
* 3-Oxostearoyl-[acp] => (3R)-3-Hydroxyoctadecanoyl-[acyl-carrier protein]. 3-Oxostearoyl-[acp] + NADPH + H+ <=> (3R)-3-Hydroxyoctadecanoyl-[acyl-carrier protein] + NADP+ (R07763, EC 1.1.1.100). Catalysed by 3-oxoacyl-[acyl-carrier protein] reductase: JYE49_06165, JYE49_10420.
* (3R)-3-Hydroxyoctadecanoyl-[acyl-carrier protein] => (2E)-Octadecenoyl-[acp]. (3R)-3-Hydroxyoctadecanoyl-[acyl-carrier protein] <=> (2E)-Octadecenoyl-[acp] + H2O (R07764, EC 2.3.1.-, 4.2.1.-). Catalysed by 3-hydroxyacyl-[acyl-carrier-protein] dehydratase: JYE49_06150.
* (2E)-Octadecenoyl-[acp] => Octadecanoyl-[acyl-carrier protein]. (2E)-Octadecenoyl-[acp] + NADH + H+ <=> Octadecanoyl-[acyl-carrier protein] + NAD+ (R07765, EC 1.3.1.9). Catalysed by enoyl-[acyl-carrier protein] reductase II: fabK.

This pathway is Fatty acid metabolism - Aristaeella hokkaidonensis.
KEGG pathway ahc01212
Class: Pathway map

## Modules complete in this genome
* Fatty acid biosynthesis, elongation (M00083)
